One subsystem of Path2Models BMID000000140752, a genome-scale metabolic model of Streptococcus infantarius (strain CJ18): 41 reactions and 31 genes.
The model assigns no subsystems; reactions are grouped by the KEGG pathway of their KEGG reaction, so a group may be only a fragment of its pathway. Arrows are two-way because the pipeline did not curate directions.

- D-fructofuranose 1,6-bisphosphate(4-) ⇌ D-glyceraldehyde 3-phosphate + glycerone phosphate in the intracellular. D-fructose-1,6-bisphosphate D-glyceraldehyde-3-phosphate-lyase (glycerone-phosphate-forming) (EC 4.1.2.13), encoded by Sinf_0283. KEGG R01068, R01070.
- H(+) + NADH(2-) + 3-phosphonato-D-glyceroyl phosphate(4-) ⇌ D-glyceraldehyde 3-phosphate + NAD(+) + phosphate in the intracellular. D-glyceraldehyde-3-phosphate:NAD+ oxidoreductase (phosphorylating) (EC 1.2.1.12, 1.2.1.13, 1.2.1.59), encoded by Sinf_1704. KEGG R01061.
- glycerone phosphate ⇌ D-glyceraldehyde 3-phosphate in the intracellular. D-glyceraldehyde-3-phosphate aldose-ketose-isomerase (EC 5.3.1.1), encoded by Sinf_1331. KEGG R01015.
- H(+) + 3-phosphonato-D-glyceroyl phosphate(4-) + NADPH ⇌ NADP(+) + D-glyceraldehyde 3-phosphate + phosphate in the intracellular. D-glyceraldehyde-3-phosphate:NADP+ oxidoreductase (phosphorylating) (EC 1.2.1.13, 1.2.1.59), encoded by Sinf_1704. KEGG R01063.
- H(+) + NADPH + acetaldehyde ⇌ ethanol + NADP(+) in the intracellular. Ethanol:NADP+ oxidoreductase (EC 1.1.1.1, 1.1.1.184, 1.1.1.191, 1.1.1.2, 1.1.1.21, 1.1.1.215, 1.1.1.263, 1.1.1.265, 1.1.1.283, 1.1.1.71, 1.1.1.72, 1.1.1.79, 1.1.1.91), encoded by Sinf_0222. KEGG R00746.
- H(+) + NADH(2-) + acetaldehyde ⇌ ethanol + NAD(+) in the intracellular. ethanol:NAD+ oxidoreductase (EC 1.1.1.1, 1.1.1.6, 1.1.1.71, 1.1.1.78), encoded by Sinf_0222. KEGG R00754.
- 2 H(+) + 2 ferrocytochrome c + acetaldehyde ⇌ 2 ferricytochrome c + ethanol in the intracellular. ethanol:cytochrome c oxidoreductase (EC 1.1.2.8), encoded by Sinf_0222. KEGG R05198.
- 2 H(+) + 2 a reduced cytochrome cL + acetaldehyde ⇌ ethanol + 2 Cytochrome cL in the intracellular. ethanol:cytochrome c oxidoreductase (EC 1.1.2.7), encoded by Sinf_0222. KEGG R09127.
- H(+) + NADH(2-) + pyruvate ⇌ (S)-lactate + NAD(+) in the intracellular. (S)-Lactate:NAD+ oxidoreductase (EC 1.1.1.27), encoded by Sinf_0970 or Sinf_1167. KEGG R00703.
- H(+) + NADH(2-) + Enzyme N6-(lipoyl)lysine ⇌ dihydrolipoylprotein + NAD(+) in the intracellular. enzyme N6-(dihydrolipoyl)lysine:NAD+ oxidoreductase (EC 1.8.1.4), encoded by Sinf_0851 or Sinf_0848 or Sinf_0849 or Sinf_0850. KEGG R07618.
- dihydrolipoylprotein + acetyl-CoA(4-) ⇌ CoA + [Dihydrolipoyllysine-residue acetyltransferase] S-acetyldihydrolipoyllysine in the intracellular. acetyl-CoA:enzyme N6-(dihydrolipoyl)lysine S-acetyltransferase (EC 2.3.1.12), encoded by Sinf_0850 or Sinf_0848 or Sinf_0849 or Sinf_0851. KEGG R02569.
- H(+) + [Dihydrolipoyllysine-residue acetyltransferase] S-acetyldihydrolipoyllysine + Thiamine diphosphate ⇌ 2-Hydroxyethyl-ThPP + Enzyme N6-(lipoyl)lysine in the intracellular. R03270 (EC 1.2.4.1), encoded by Sinf_0848 or Sinf_0849 or Sinf_0850 or Sinf_0851. KEGG R03270.
- H(+) + H(+) + pyruvate + Thiamine diphosphate ⇌ CO(2) + 2-Hydroxyethyl-ThPP in the intracellular. pyruvate:thiamin diphosphate acetaldehydetransferase (decarboxylating) (EC 1.2.4.1, 2.2.1.6, 4.1.1.1), encoded by Sinf_0848 or Sinf_0849 or Sinf_0288 or Sinf_0289 or Sinf_0653 or Sinf_0850 or Sinf_0851. KEGG R00014.
- H(+) + CO(2) + reduced ferredoxin + acetyl-CoA(4-) ⇌ CoA + oxidized ferredoxin + pyruvate in the intracellular. pyruvate:ferredoxin 2-oxidoreductase (CoA-acetylating) (EC 1.2.7.-, 1.2.7.1), encoded by Sinf_0848 or Sinf_0849 or Sinf_0850 or Sinf_0851 or Sinf_1664. KEGG R01196.
- pyruvate + ATP ⇌ H(+) + ADP + phosphoenolpyruvate in the intracellular. ATP:pyruvate 2-O-phosphotransferase (EC 2.7.1.40), encoded by Sinf_0755 or Sinf_1248. KEGG R00200.
- H2O + phosphoenolpyruvate ⇌ 2-phospho-D-glycerate in the intracellular. 2-phospho-D-glycerate hydro-lyase (phosphoenolpyruvate-forming) (EC 4.2.1.11), encoded by Sinf_1267. KEGG R00658.
- 3-phospho-D-glycerate ⇌ 2-phospho-D-glycerate in the intracellular. 2-Phospho-D-glycerate 2,3-phosphomutase (EC 5.4.2.1, 5.4.2.4), encoded by Sinf_0265 or Sinf_0523 or Sinf_0816 or Sinf_1340. KEGG R01518.
- CO(2) + ADP + phosphoenolpyruvate ⇌ ATP + oxaloacetate in the intracellular. ATP:oxaloacetate carboxy-lyase (transphosphorylating;phosphoenolpyruvate-forming) (EC 4.1.1.49), encoded by Sinf_1334. KEGG R00341.
- H(+) + oxaloacetate + GTP ⇌ CO(2) + GDP(2-) + phosphoenolpyruvate in the intracellular. GTP:oxaloacetate carboxy-lyase (adding GTP;phosphoenolpyruvate-forming) (EC 4.1.1.32), encoded by Sinf_1334. KEGG R00431.
- H(+) + CO(2) + phosphoenolpyruvate + IDP ⇌ ITP(3-) + oxaloacetate in the intracellular. ITP:oxaloacetate carboxy-lyase (adding ITP; phosphoenolpyruvate-forming) (EC 4.1.1.32, 4.1.1.49), encoded by Sinf_1334. KEGG R00726.
- H(+) + D-fructofuranose 1,6-bisphosphate(4-) + ADP ⇌ ATP + beta-D-fructofuranose 6-phosphate(2-) in the intracellular. ATP:D-fructose-6-phosphate 1-phosphotransferase (EC 2.7.1.11), encoded by Sinf_0754. KEGG R00756, R04779.
- beta-D-fructofuranose 6-phosphate(2-) ⇌ alpha-D-glucose 6-phosphate(2-) in the intracellular. alpha-D-Glucose 6-phosphate ketol-isomerase (EC 5.3.1.9), encoded by Sinf_1842. KEGG R02740.
- 2 H(+) + alpha-D-glucose 6-phosphate(2-) + Protein histidine ⇌ D-glucopyranose + Protein N(pi)-phospho-L-histidine in the intracellular. Protein-N(pai)-phosphohistidine:sugar N(pai)-phosphotransferase (EC 2.7.1.69), encoded by Sinf_0162. KEGG R02738.
- 2 H(+) + arbutin 6-phosphate + Protein histidine ⇌ hydroquinone O-beta-D-glucopyranoside + Protein N(pi)-phospho-L-histidine in the intracellular. Protein-N(pai)-phosphohistidine:sugar N(pai)-phosphotransferase (EC 2.7.1.69), encoded by Sinf_0162. KEGG R05132.
- 2 H(+) + salicin-6-phosphate + Protein histidine ⇌ salicin + Protein N(pi)-phospho-L-histidine in the intracellular. Protein-N(pai)-phosphohistidine:sugar N(pai)-phosphotransferase (EC 2.7.1.69), encoded by Sinf_0162. KEGG R04394.
- alpha-D-glucose 6-phosphate(2-) ⇌ alpha-D-glucose 1-phosphate(2-) in the intracellular. alpha-D-Glucose 1-phosphate 1,6-phosphomutase (EC 5.4.2.10, 5.4.2.2, 5.4.2.5, 5.4.2.6, 5.4.2.8), encoded by Sinf_0963. KEGG R00959.
- alpha-D-glucose 6-phosphate(2-) ⇌ beta-D-glucose 6-phosphate(2-) in the intracellular. alpha-D-Glucose 6-phosphate ketol-isomerase (EC 5.1.3.15, 5.3.1.9), encoded by Sinf_1842. KEGG R02739.
- beta-D-fructofuranose 6-phosphate(2-) ⇌ beta-D-glucose 6-phosphate(2-) in the intracellular. D-glucose-6-phosphate aldose-ketose-isomerase (EC 5.3.1.9), encoded by Sinf_1842. KEGG R00771, R03321.
- H(+) + beta-D-glucose 6-phosphate(2-) + ADP ⇌ beta-D-glucose + ATP in the intracellular. ATP:beta-D-glucose 6-phosphotransferase (EC 2.7.1.1, 2.7.1.2), encoded by Sinf_0470. KEGG R01600.
- beta-D-glucose ⇌ alpha-D-glucose in the intracellular. D-glucose 1-epimerase (EC 5.1.3.3), encoded by Sinf_0937. KEGG R01602.
- H(+) + alpha-D-glucose 6-phosphate(2-) + ADP ⇌ ATP + alpha-D-glucose in the intracellular. ATP:alpha-D-glucose 6-phosphotransferase (EC 2.7.1.1, 2.7.1.2), encoded by Sinf_0470. KEGG R01786.
- H2O + alpha-D-glucose 6-phosphate(2-) ⇌ phosphate + alpha-D-glucose in the intracellular. alpha-D-Glucose 6-phosphate phosphohydrolase (EC 3.1.3.9), encoded by Sinf_0470. KEGG R01788.
- an oligophosphate + alpha-D-glucose ⇌ an oligophosphate + alpha-D-glucose 6-phosphate(2-) in the intracellular. Polyphosphate:D-glucose 6-phosphotransferase (EC 2.7.1.63), encoded by Sinf_0470. KEGG R02189.
- beta-D-glucose + an oligophosphate ⇌ an oligophosphate + beta-D-glucose 6-phosphate(2-) in the intracellular. Polyphosphate:D-glucose 6-phosphotransferase (EC 2.7.1.63), encoded by Sinf_0470. KEGG R02187.
- H2O + arbutin 6-phosphate ⇌ hydroquinone + beta-D-glucose 6-phosphate(2-) in the intracellular. Arbutin 6-phosphate glucohydrolase (EC 3.2.1.86), encoded by Sinf_0815 or Sinf_1027. KEGG R05133.
- H2O + salicin-6-phosphate ⇌ salicyl alcohol + beta-D-glucose 6-phosphate(2-) in the intracellular. Salicin 6-phosphate glucohydrolase (EC 3.2.1.86), encoded by Sinf_0815 or Sinf_1027. KEGG R05134.
- H(+) + AMP + beta-D-glucose 6-phosphate(2-) ⇌ beta-D-glucose + ADP in the intracellular. ADP:D-glucose 6-phosphotransferase (EC 2.7.1.147), encoded by Sinf_0470. KEGG R09086.
- H(+) + AMP + alpha-D-glucose 6-phosphate(2-) ⇌ ADP + alpha-D-glucose in the intracellular. ADP:D-glucose 6-phosphotransferase (EC 2.7.1.147), encoded by Sinf_0470. KEGG R09085.
- H2O + D-fructofuranose 1,6-bisphosphate(4-) ⇌ beta-D-fructofuranose 6-phosphate(2-) + phosphate in the intracellular. D-Fructose-1,6-bisphosphate 1-phosphohydrolase (EC 3.1.3.11), encoded by Sinf_0754. KEGG R00762, R04780.
- H(+) + AMP + D-fructofuranose 1,6-bisphosphate(4-) ⇌ ADP + beta-D-fructofuranose 6-phosphate(2-) in the intracellular. ADP:D-fructose-6-phosphate 1-phosphotransferase (EC 2.7.1.146), encoded by Sinf_0754. KEGG R05805, R09084.
- 3-phosphonato-D-glyceroyl phosphate(4-) + ADP ⇌ 3-phospho-D-glycerate + ATP in the intracellular. ATP:3-phospho-D-glycerate 1-phosphotransferase (EC 2.7.2.3), encoded by Sinf_1703. KEGG R01512.

Genes: Sinf_0283, Sinf_0222, Sinf_0848, Sinf_0849, Sinf_0288, Sinf_0289, Sinf_0653, Sinf_0850, Sinf_0851, Sinf_0970, Sinf_1167, Sinf_0755, Sinf_1248, Sinf_1267, Sinf_0265, Sinf_0523, Sinf_0816, Sinf_1340, Sinf_1704, Sinf_1331, Sinf_0754, Sinf_0162, Sinf_1842, Sinf_0963, Sinf_0470, Sinf_0937, Sinf_1703, Sinf_0815, Sinf_1027, Sinf_1664, Sinf_1334

Subsystem: Glycolysis / Gluconeogenesis